One subsystem of Path2Models BMID000000140878, a genome-scale metabolic model of Eggerthella lenta (strain ATCC 25559 / DSM 2243 / JCM 9979 / NCTC 11813 / VPI 0255): 12 reactions and 10 genes.
The model assigns no subsystems; reactions are grouped by the KEGG pathway of their KEGG reaction, so a group may be only a fragment of its pathway. Arrows are two-way because the pipeline did not curate directions.

reaction | equation | compartment | EC | gene rule | PMID
Isocitrate:NADP+ oxidoreductase (decarboxylating) | CO(2) + 2-oxoglutarate + NADPH ⇌ NADP(+) + isocitrate(3-) | intracellular | 1.1.1.42 | Elen_1459 or Elen_2334 | -
6-phospho-D-gluconate:NADP+ 2-oxidoreductase (decarboxylating) | CO(2) + D-ribulose 5-phosphate(2-) + NADPH ⇌ 6-phosphonatooxy-D-gluconate + NADP(+) | intracellular | 1.1.1.-, 1.1.1.44 | MetaCyc_GHWY_1166_MONOMER | -
glutathione:NADP+ oxidoreductase | H(+) + glutathione disulfide(2-) + NADPH ⇌ NADP(+) + 2 glutathione | intracellular | 1.6.4.2, 1.8.1.7 | MetaCyc_GHWY_214_MONOMER | -
glutathione:hydrogen-peroxide oxidoreductase | hydrogen peroxide + 2 glutathione ⇌ glutathione disulfide(2-) + 2 H2O | intracellular | 1.11.1.9 | Elen_2679 or MetaCyc_GHWY_2730_MONOMER | -
glutathione:lipid-hydroperoxide oxidoreductase | lipid + glutathione disulfide(2-) + 2 H2O ⇌ alkyl hydroperoxide + 2 glutathione | intracellular | 1.11.1.12 | MetaCyc_GHWY_2730_MONOMER | -
glutathione:L-amino-acid 5-glutamyltransferase | H(+) + an L-amino acid + glutathione ⇌ 5-L-glutamyl amino acid + L-cysteinylglycine | intracellular | 2.3.2.2 | - | -
(5-L-Glutamyl)-L-amino-acid 5-glutamyltransferase (cyclizing) | H(+) + an L-amino acid + 5-oxo-L-prolinate ⇌ 5-L-glutamyl amino acid | intracellular | 2.3.2.4 | - | -
L-cysteinylglycine dipeptidase | H2O + L-cysteinylglycine ⇌ glycine + L-cysteine zwitterion | intracellular | 3.4.11.1, 3.4.11.2, 3.4.11.23, 3.4.13.-, 3.4.13.18, 3.4.13.3 | - | -
L-glutamate:L-cysteine gamma-ligase (ADP-forming) | H(+) + L-gamma-glutamyl-L-cysteinate(1-) + ADP + phosphate ⇌ ATP + L-cysteine zwitterion + L-glutamate | intracellular | 6.3.2.2 | Elen_2348 or MetaCyc_GHWY_2397_MONOMER | -
5-oxo-L-proline amidohydrolase (ATP-hydrolysing) | 2 H2O + ATP + 5-oxo-L-prolinate ⇌ H(+) + ADP + L-glutamate + phosphate | intracellular | 3.5.2.9 | MetaCyc_GHWY_667_MONOMER or MetaCyc_GHWY_3124_MONOMER | -
gamma-L-glutamyl-L-cysteine:glycine ligase (ADP-forming) | H(+) + glutathione + ADP + phosphate ⇌ glycine + ATP + L-gamma-glutamyl-L-cysteinate(1-) | intracellular | 6.3.2.3 | - | -
D-glucose-6-phosphate:NADP+ 1-oxidoreductase | H(+) + 6-O-phosphono-D-glucono-1,5-lactone + NADPH ⇌ NADP(+) + beta-D-glucose 6-phosphate(2-) | intracellular | 1.1.1.49 | - | -

Subsystem: Glutathione metabolism